Oxidative Phosphorylation in Achromobacter xylosoxidans NCTC10807
Subsystem of EMBL GEMs Achromobacter xylosoxidans NCTC10807, a genome-scale metabolic model of Achromobacter xylosoxidans NCTC10807. It holds 30 reactions and 38 genes.
The model file names no subsystems; reactions are grouped by the subsystem or pathway that their identifiers have in BiGG, VMH, KEGG or MetaCyc, so a group may be only a fragment of its pathway.

- 2 H+ [cytosol] + 0.5 O2 [cytosol] + Ubiquinol-8 [cytosol] -> H2O [cytosol] + Ubiquinone-8 [cytosol] + 2 H+ [extracellular space]. Cytochrome oxidase bd (ubiquinol-8: 2 protons), encoded by I6I48_RS02570 and WP_006389892.1.
- 2 H+ [cytosol] + 0.5 O2 [cytosol] + Ubiquinol-8 [cytosol] -> H2O [cytosol] + Ubiquinone-8 [cytosol] + 2 H+ [periplasm]. Cytochrome oxidase bd (ubiquinol-8: 2 protons) (periplasm), encoded by (WP_006385823.1 and WP_024070457.1) or (I6I48_RS02570 and WP_006389892.1).
- 2.5 H+ [cytosol] + 0.5 O2 [cytosol] + Ubiquinol-8 [cytosol] -> H2O [cytosol] + Ubiquinone-8 [cytosol] + 2.5 H+ [extracellular space]. Cytochrome oxidase bo3 (ubiquinol-8: 2.5 protons), encoded by cyoD and cyoC and cyoB and cyoA.
- 4 H+ [cytosol] + 0.5 O2 [cytosol] + Ubiquinol-8 [cytosol] -> H2O [cytosol] + Ubiquinone-8 [cytosol] + 4 H+ [periplasm]. Cytochrome oxidase bo3 (ubiquinol-8: 4 protons) (periplasm), encoded by (cyoD and cyoC and cyoB and cyoA) or (cyoD and cyoC and cyoB and cyoA).
- Ubiquinone-8 [cytosol] + D-Glucose [periplasm] + H2O [periplasm] -> Ubiquinol-8 [cytosol] + D-Gluconate [periplasm] + H+ [periplasm]. Glucose dehydrogenase (ubiquinone-8 as acceptor) (periplasm), encoded by WP_081247849.1.
- D-Lactate + Ubiquinone-8 -> Pyruvate + Ubiquinol-8 in the cytosol. D-lactate dehydrogenase, encoded by WP_058207609.1.
- H2O + Pyruvate + Ubiquinone-8 -> Acetate + CO2 + Ubiquinol-8 in the cytosol. Pyruvate oxidase, encoded by WP_024070329.1.
- L-Lactate + Ubiquinone-8 -> Pyruvate + Ubiquinol-8 in the cytosol. L-Lactate dehydrogenase (ubiquinone) (EC 1.1.2.3), encoded by I6I48_RS04305 or WP_024070549.1.
- H+ + NADH + Ubiquinone-8 -> NAD+ + Ubiquinol-8 in the cytosol. NADH dehydrogenase (ubiquinone-8 ), encoded by WP_058207487.1.
- H+ + NADPH + Ubiquinone-8 -> NADP+ + Ubiquinol-8 in the cytosol. NADPH Quinone Reductase (Ubiquinone-8), encoded by I6I48_RS15305 or WP_024070628.1.
- NAD+ + NADPH -> NADH + NADP+ in the cytosol. NAD transhydrogenase (EC 1.6.1.3), encoded by WP_006386923.1 or (WP_024068249.1 and WP_024068250.1).
- 2 H+ [cytosol] + Nitrate [cytosol] + Ubiquinol-8 [cytosol] -> H2O [cytosol] + Nitrite [cytosol] + Ubiquinone-8 [cytosol] + 2 H+ [extracellular space]. Nitrate reductase (Ubiquinol-8), encoded by narI and WP_020927844.1 and WP_020927845.1 and WP_024068976.1.
- 5 H+ + 3 NADH + Nitrite -> 2 H2O + 3 NAD+ + Ammonium in the cytosol. Nitrite Reductase (NADH) (EC 1.7.1.4), encoded by WP_024070305.1 and WP_058207481.1.
- 2 H+ [cytosol] + Nitrate [cytosol] + Ubiquinol-8 [cytosol] -> H2O [cytosol] + Nitrite [cytosol] + Ubiquinone-8 [cytosol] + 2 H+ [periplasm]. Nitrate reductase (Ubiquinol-8) (periplasm), encoded by narI and WP_020927844.1 and WP_020927845.1 and WP_024068976.1.
- H+ + NADPH + Ubiquinone -> NADP+ + Ubiquinol in the cytosol. QRr, encoded by WP_024069786.1.
- FADH2 + Ubiquinone-8 -> FAD + Ubiquinol-8 in the cytosol. Succinate dehyrdogenase, encoded by sdhC and sdhD and sdhA and I6I48_RS12300.
- Ubiquinone-8 + Succinate -> Fumarate + Ubiquinol-8 in the cytosol. Succinate dehydrogenase (irreversible), encoded by sdhC and sdhD and sdhA and I6I48_RS12300.
- NADH [cytosol] + NADP+ [cytosol] + 2 H+ [extracellular space] -> 2 H+ [cytosol] + NAD+ [cytosol] + NADPH [cytosol]. NAD(P) transhydrogenase (EC 1.6.1.1), encoded by WP_024068249.1 and WP_024068250.1.
- NADH [cytosol] + NADP+ [cytosol] + 2 H+ [periplasm] -> 2 H+ [cytosol] + NAD+ [cytosol] + NADPH [cytosol]. NAD(P) transhydrogenase (periplasm) (EC 1.6.1.1), encoded by WP_024068249.1 and WP_024068250.1.
- H+ + NADPH + Oxidized thioredoxin -> NADP+ + Reduced thioredoxin in the cytosol. Thioredoxin reductase (NADPH) (EC 1.8.1.9), encoded by I6I48_RS07395 or trxB or WP_020927443.1 or WP_024068720.1 or WP_080564249.1 or (trxA and trxB) or (trxB and WP_024068720.1).
- L-Carnitine + Crotonobetainyl-CoA <-> L-Carnitinyl-CoA + Crotonobetaine in the cytosol. Crotonobetainyl-CoA: carnitine CoA transferase (EC 2.8.3.21), encoded by I6I48_RS00910.
- L-Carnitinyl-CoA <-> Crotonobetainyl-CoA + H2O in the cytosol. Carnityl-CoA dehydratse (EC 4.2.1.149), encoded by WP_024067791.1.
- 2 H+ [cytosol] + Menaquinol 8 [cytosol] + 0.5 O2 [cytosol] -> H2O [cytosol] + Menaquinone 8 [cytosol] + 2 H+ [periplasm]. Cytochrome oxidase bd (menaquinol-8: 2 protons) (periplasm), encoded by I6I48_RS02570 and WP_006389892.1.
- L-Lactate + Menaquinone 8 -> Menaquinol 8 + Pyruvate in the cytosol. L-Lactate dehydrogenase (menaquinone) (EC 1.1.2.3), encoded by I6I48_RS04305 or WP_024070549.1.
- 2 H+ [cytosol] + Menaquinol 8 [cytosol] + Nitrate [cytosol] -> H2O [cytosol] + Menaquinone 8 [cytosol] + Nitrite [cytosol] + 2 H+ [extracellular space]. Nitrate reductase (Menaquinol-8), encoded by narI and WP_020927844.1 and WP_020927845.1 and WP_024068976.1.
- H+ + Menaquinone 8 + NADH -> Menaquinol 8 + NAD+ in the cytosol. NADH dehydrogenase (menaquinone-8 & 0 protons), encoded by WP_058207487.1.
- 2 H+ [cytosol] + Menaquinol 8 [cytosol] + Nitrate [cytosol] -> H2O [cytosol] + Menaquinone 8 [cytosol] + Nitrite [cytosol] + 2 H+ [periplasm]. Nitrate reductase (Menaquinol-8) (periplasm), encoded by narI and WP_020927844.1 and WP_020927845.1 and WP_024068976.1.
- Menaquinol 8 [cytosol] + H+ [periplasm] + Trimethylamine N-oxide [periplasm] -> Menaquinone 8 [cytosol] + H2O [periplasm] + Trimethylamine [periplasm]. Trimethylamine N-oxide reductase (menaquinol 8) (periplasm), no gene assigned.
- 2-Demethylmenaquinol 8 [cytosol] + Dimethyl sulfoxide [periplasm] -> 2-Demethylmenaquinone 8 [cytosol] + Dimethyl sulfide [periplasm] + H2O [periplasm]. Dimethyl sulfoxide reductase (Demethylmenaquinol 8) (periplasm), no gene assigned.
- 2-Demethylmenaquinone 8 + H+ + NADH -> 2-Demethylmenaquinol 8 + NAD+ in the cytosol. NADH dehydrogenase (demethylmenaquinone-8 & 0 protons), encoded by WP_058207487.1.